A KEGG organism pathway
Organism: Microbulbifer sp. A4B17 (Prokaryotes > Bacteria > other Gammaproteobacteria > Microbulbifer)
The steps and any description are KEGG's general ones. This genome's genes are matched to them by orthology.

## Reaction sequence 1
Step 1: D-Fructose 6-phosphate <=> D-Mannose 6-phosphate. D-Mannose 6-phosphate <=> D-Fructose 6-phosphate (R00772, EC 5.3.1.8). Catalysed by mannose-1-phosphate guanylyltransferase / mannose-6-phosphate isomerase: BTJ40_02865.
Step 2: D-Mannose 6-phosphate <=> D-Mannose 1-phosphate (R01818, EC 5.4.2.8). Catalysed by phosphomannomutase: BTJ40_02900; phosphomannomutase / phosphoglucomutase: BTJ40_21625.
Step 3: D-Mannose 1-phosphate => GDP-mannose. GTP + D-Mannose 1-phosphate <=> Diphosphate + GDP-mannose (R00885, EC 2.7.7.13). Catalysed by mannose-1-phosphate guanylyltransferase / mannose-6-phosphate isomerase: BTJ40_02865.

## Reaction sequence 2
Step 1: GDP-mannose => GDP-4-dehydro-6-deoxy-D-mannose. GDP-mannose <=> GDP-4-dehydro-6-deoxy-D-mannose + H2O (R00888, EC 4.2.1.47). Catalysed by GDPmannose 4,6-dehydratase: gmd (BTJ40_14070).
Step 2: GDP-4-dehydro-6-deoxy-D-mannose => GDP-L-fucose. GDP-L-fucose + NADP+ <=> GDP-4-dehydro-6-deoxy-D-mannose + NADPH + H+ (R05692, EC 1.1.1.271). Catalysed by GDP-L-fucose synthase: BTJ40_14065.

## Further reactions
* D-Fructose => D-Fructose 6-phosphate. ATP + D-Fructose <=> ADP + D-Fructose 6-phosphate (R00760, EC 2.7.1.4). Catalysed by fructokinase: BTJ40_07490.
* D-Fructose 6-phosphate => D-Fructose 1,6-bisphosphate. ATP + D-Fructose 6-phosphate <=> ADP + D-Fructose 1,6-bisphosphate (R00756, EC 2.7.1.11). Catalysed by ATP-dependent phosphofructokinase / diphosphate-dependent phosphofructokinase: BTJ40_17745.
* D-Fructose 6-phosphate <=> D-Fructose 1,6-bisphosphate. Diphosphate + D-Fructose 6-phosphate <=> Orthophosphate + D-Fructose 1,6-bisphosphate (R00764, EC 2.7.1.90). Catalysed by ATP-dependent phosphofructokinase / diphosphate-dependent phosphofructokinase: BTJ40_17745.
* D-Fructose 1,6-bisphosphate <=> D-Glyceraldehyde 3-phosphate. D-Fructose 1,6-bisphosphate <=> Glycerone phosphate + D-Glyceraldehyde 3-phosphate (R01068, EC 4.1.2.13). Catalysed by fructose-bisphosphate aldolase, class I: BTJ40_16310; fructose-bisphosphate aldolase, class II: BTJ40_20545; fructose-bisphosphate aldolase, class I: BTJ40_01810.
* D-Glyceraldehyde 3-phosphate <=> Glycerone phosphate (R01015, EC 5.3.1.1). Catalysed by triosephosphate isomerase (TIM): BTJ40_18185.
* D-Fructose 1-phosphate <=> Glycerone phosphate + D-Glyceraldehyde (R02568, EC 4.1.2.13). Catalysed by fructose-bisphosphate aldolase, class I: BTJ40_16310; fructose-bisphosphate aldolase, class II: BTJ40_20545; fructose-bisphosphate aldolase, class I: BTJ40_01810.
* L-Fuculose 1-phosphate => (S)-Lactaldehyde + Glycerone phosphate. L-Fuculose 1-phosphate <=> Glycerone phosphate + (S)-Lactaldehyde (R02262, EC 4.1.2.17). Catalysed by L-fuculose-phosphate aldolase: BTJ40_01775.

Name of this pathway: Fructose and mannose metabolism - Microbulbifer sp. A4B17
KEGG pathway mii00051
Class: Metabolism > Carbohydrate metabolism

## Modules complete in this genome
* GDP-L-Fuc biosynthesis, GDP-Man => GDP-L-Fuc (M01016)
* GDP-Man biosynthesis, Fru-6P => GDP-Man (M01000)
